One subsystem of Lactobacillus reuteri strain KLR1001 (Tjmoutinho/Lactobacillus), a genome-scale metabolic model of Limosilactobacillus reuteri: 4 reactions and 6 genes.
The model file names no subsystems; reactions are grouped by the subsystem or pathway that their identifiers have in BiGG, VMH, KEGG or MetaCyc, so a group may be only a fragment of its pathway.

reaction | equation | compartment | EC | gene rule | PMID
glycerol:NAD+ 2-oxidoreductase | NAD + Glycerol <-> NADH + H+ + Glycerone | cytosol | 1.1.1.6 | 1598_._292_._peg_._233 or 1598_._292_._peg_._233 | -
ATP:glycerol 3-phosphotransferase | ATP + Glycerol <-> ADP + H+ + Glycerol-3-phosphate | cytosol | 2.7.1.30 | 1598_._292_._peg_._2039 | -
Glycerol:NAD+ oxidoreductase | NAD + Glycerol <-> NADH + H+ + D-Glyceraldehyde | cytosol | 1.1.1.-, 1.1.1.1, 1.1.1.21 | 1598_._292_._peg_._1508 or 1598_._292_._peg_._1547 or 1598_._292_._peg_._847 | -
propane-1,3-diol:NAD+ 1-oxidoreductase | NAD + 1,3-Propanediol <-> NADH + H+ + 3-Hydroxypropanal | cytosol | 1.1.1.202 | 1598_._292_._peg_._1763 or 1598_._292_._peg_._1763 | -

Genes: 1598_._292_._peg_._233, 1598_._292_._peg_._2039, 1598_._292_._peg_._1508, 1598_._292_._peg_._1547, 1598_._292_._peg_._847, 1598_._292_._peg_._1763

Subsystem: Glycerolipid metabolism